Glutamate metabolism in an organism or community that the file does not name
Subsystem of ModelinRefCondition_mgdg160_c (bgoli/cbmpy-dev), a genome-scale metabolic model of an organism or community that the file does not name. It holds 6 reactions.
The model file names no subsystems; reactions are grouped by the subsystem or pathway that their identifiers have in BiGG, VMH, KEGG or MetaCyc, so a group may be only a fragment of its pathway.

1. Glutamate Decarboxylase, EC 4.1.1.15
   H+ + L-Glutamate => CO2 + 4-Aminobutanoate  (cytosol)

2. glutamate dehydrogenase (NADP), EC 1.4.1.13, 1.4.1.3, 1.4.1.4
   H2O + NADP+ + L-Glutamate <=> H+ + NADPH + 2-Oxoglutarate + Ammonium  (cytosol)

3. glutamate synthase (NADH2), EC 1.4.1.14
   H+ + NADH + 2-Oxoglutarate + L-Glutamine => NAD+ + 2 L-Glutamate  (cytosol)

4. glutamine synthetase, EC 6.3.1.2
   ATP + L-Glutamate + Ammonium => ADP + H+ + Phosphate + L-Glutamine  (cytosol)

5. glutaminase, EC 1.4.1.13, 1.4.7.1, 3.5.1.2
   H2O + L-Glutamine => L-Glutamate + Ammonium  (cytosol)

6. glutamyl-tRNA(Gln) amidotransferase, EC 6.3.5.7
   ATP + H2O + L-Glutamine + L-Glutamyl-tRNA(Gln) => ADP + H+ + Phosphate + L-Glutamate + L-Glutaminyl-tRNA(Gln)  (cytosol)